sporopollenin precursors biosynthesis in an organism or community that the file does not name
Subsystem of filtered-Reactions.tbl (DriesClose/Validation-PaRMMoSaHN), a genome-scale metabolic model of an organism or community that the file does not name. It holds 33 reactions.

1. Butanoate:CoA ligase (AMP-forming) (rxn00873_c0), EC 6.2.1.3
   ATP + CoA + Butyrate -> PPi + H+ + AMP + Butyryl-CoA  (cytosol)

2. Palmitate:CoA ligase (AMP-forming) (rxn00947_c0), EC 6.2.1.3
   ATP + CoA + Palmitate -> PPi + H+ + AMP + Palmitoyl-CoA  (cytosol)

3. FACOAL140(ISO) (rxn05247_c0), EC 6.2.1.3
   ATP + CoA + fa1 -> PPi + AMP + fa1coa  (cytosol)

4. FACOAL150(anteiso) (rxn05248_c0), EC 6.2.1.3
   ATP + CoA + fa4 -> PPi + AMP + fa4coa  (cytosol)

5. FACOAL150(ISO) (rxn05249_c0), EC 6.2.1.3
   ATP + CoA + fa3 -> PPi + AMP + fa3coa  (cytosol)

6. FACOAL160(ISO) (rxn05250_c0), EC 6.2.1.3
   ATP + CoA + fa6 -> PPi + AMP + fa6coa  (cytosol)

7. FACOAL170(anteiso) (rxn05251_c0), EC 6.2.1.3
   ATP + CoA + fa12 -> PPi + AMP + fa12coa  (cytosol)

8. FACOAL170(ISO) (rxn05252_c0), EC 6.2.1.3
   ATP + CoA + fa11 -> PPi + AMP + fa11coa  (cytosol)

9. acyl-coenzyme A ligase (rxn05736_c0), EC 6.2.1.3
   ATP + CoA + Myristic acid -> PPi + H+ + AMP + Myristoyl-CoA  (cytosol)

10. fatty-acid-CoA ligase (decanoate transport via vectoral Co-A coupling) (rxn08448_c0), EC 6.2.1.3
   ATP [cytosol] + CoA [cytosol] + H+ [extracellular space] + Decanoate [extracellular space] -> PPi [cytosol] + 2 H+ [cytosol] + AMP [cytosol] + Decanoyl-CoA [cytosol]

11. fatty-acid-CoA ligase (dodecanoate transport via vectoral Co-A coupling) (rxn08449_c0), EC 6.2.1.3
   ATP [cytosol] + CoA [cytosol] + H+ [extracellular space] + ddca [extracellular space] -> PPi [cytosol] + 2 H+ [cytosol] + AMP [cytosol] + Lauroyl-CoA [cytosol]

12. fatty-acid-CoA ligase (tetradecanoate transport via vectoral Co-A coupling) (rxn08450_c0), EC 6.2.1.3
   ATP [cytosol] + CoA [cytosol] + H+ [extracellular space] + Myristic acid [extracellular space] -> PPi [cytosol] + 2 H+ [cytosol] + AMP [cytosol] + Myristoyl-CoA [cytosol]

13. fatty-acid-CoA ligase (tetradecenoate transport via vectoral Co-A coupling) (rxn08451_c0), EC 6.2.1.3
   ATP [cytosol] + CoA [cytosol] + H+ [extracellular space] + tetradecenoate [extracellular space] -> PPi [cytosol] + H+ [cytosol] + AMP [cytosol] + Tetradecenoyl-CoA [cytosol]

14. fatty-acid-CoA ligase (hexadecanoate transport via vectoral Co-A coupling) (rxn08452_c0), EC 6.2.1.3
   ATP [cytosol] + CoA [cytosol] + H+ [extracellular space] + Palmitate [extracellular space] -> PPi [cytosol] + 2 H+ [cytosol] + AMP [cytosol] + Palmitoyl-CoA [cytosol]

15. fatty-acid-CoA ligase (hexadecenoate transport via vectoral Co-A coupling) (rxn08453_c0), EC 6.2.1.3
   ATP [cytosol] + CoA [cytosol] + H+ [extracellular space] + hexadecenoate [extracellular space] -> PPi [cytosol] + H+ [cytosol] + AMP [cytosol] + Hexadecenoyl-CoA [cytosol]

16. fatty-acid-CoA ligase (octadecanoate transport via vectoral Co-A coupling) (rxn08454_c0), EC 6.2.1.3
   ATP [cytosol] + CoA [cytosol] + H+ [extracellular space] + ocdca [extracellular space] -> PPi [cytosol] + 2 H+ [cytosol] + AMP [cytosol] + strcoa [cytosol]

17. fatty-acid-CoA ligase (octadecenoate transport via vectoral Co-A coupling) (rxn08455_c0), EC 6.2.1.3
   ATP [cytosol] + CoA [cytosol] + H+ [extracellular space] + octadecenoate [extracellular space] -> PPi [cytosol] + H+ [cytosol] + AMP [cytosol] + Octadecenoyl-CoA [cytosol]

18. fatty-acid-CoA ligase (hexanoate transport via vectoral Co-A coupling) (rxn08456_c0), EC 6.2.1.3
   ATP [cytosol] + CoA [cytosol] + H+ [extracellular space] + Hexanoate [extracellular space] -> PPi [cytosol] + 2 H+ [cytosol] + AMP [cytosol] + Hexanoyl-CoA [cytosol]

19. fatty-acid-CoA ligase (octanoate transport via vectoral Co-A coupling) (rxn08457_c0), EC 6.2.1.3
   ATP [cytosol] + CoA [cytosol] + H+ [extracellular space] + octanoate [extracellular space] -> PPi [cytosol] + 2 H+ [cytosol] + AMP [cytosol] + Octanoyl-CoA [cytosol]

20. octanoyl-CoA ligase (rxn09444_c0), EC 6.2.1.3
   ATP + CoA + octanoate -> PPi + H+ + AMP + Octanoyl-CoA  (cytosol)

21. fatty-acid--CoA ligase (octadecynoate) (rxn09447_c0), EC 6.2.1.3
   ATP + CoA + octadecynoate -> PPi + AMP + Octadecynoyl-CoA  (cytosol)

22. acyl-coenzyme A ligase (rxn09449_c0), EC 6.2.1.3
   ATP + CoA + ocdca -> PPi + H+ + AMP + strcoa  (cytosol)

23. acyl-coenzyme A ligase (rxn09452_c0), EC 6.2.1.3
   ATP + CoA + ddca -> PPi + H+ + AMP + Lauroyl-CoA  (cytosol)

24. fatty-acid--CoA ligase (decanoate), peroxisomal (rxn09453_c0), EC 6.2.1.3
   ATP + CoA + Decanoate -> PPi + H+ + AMP + Decanoyl-CoA  (cytosol)

25. fatty-acid--CoA ligase (Iso-C16:1) (rxn10019_c0), EC 6.2.1.3
   ATP + CoA + Fatty acid (Iso-C16:1) <-> PPi + H+ + AMP + Iso-C16:1 CoA  (cytosol)

26. fatty-acid--CoA ligase (anteiso-C17:1) (rxn10020_c0), EC 6.2.1.3
   ATP + CoA + Fatty acid (Anteiso-C17:1) <-> PPi + H+ + AMP + Anteiso-C17:1 CoA  (cytosol)

27. fatty-acid--CoA ligase (Iso-C17:1) (rxn10021_c0), EC 6.2.1.3
   ATP + CoA + Fatty acid (Iso-C17:1) <-> PPi + H+ + AMP + Iso-C17:1 CoA  (cytosol)

28. fatty-acid--CoA ligase (Iso-C14:0) (rxn10404_c0), EC 6.2.1.3
   ATP + CoA + fa1 -> PPi + AMP + Iso-C14:0 CoA  (cytosol)

29. fatty-acid--CoA ligase (anteiso-C15:0) (rxn10405_c0), EC 6.2.1.3
   ATP + CoA + fa4 -> PPi + AMP + Anteiso-C15:0 CoA  (cytosol)

30. fatty-acid--CoA ligase (Iso-C15:0) (rxn10406_c0), EC 6.2.1.3
   ATP + CoA + fa3 -> PPi + AMP + Iso-C15:0 CoA  (cytosol)

31. fatty-acid--CoA ligase (Iso-C16:0) (rxn10407_c0), EC 6.2.1.3
   ATP + CoA + fa6 -> PPi + AMP + Iso-C16:0 CoA  (cytosol)

32. fatty-acid--CoA ligase (Iso-C17:0) (rxn10409_c0), EC 6.2.1.3
   ATP + CoA + fa11 -> PPi + AMP + Iso-C17:0 CoA  (cytosol)

33. acyl coa transferase (c18:1(c9)) (rxn12282_c0), EC 6.2.1.3
   ATP + CoA + Oleate -> PPi + H+ + AMP + cis-octadec-9-enoyl-coa  (cytosol)